Alcohol metabolism in Homo sapiens
Subsystem of S1SBMLmodel (Benjamin-Reyes-S/MitoCore-curation-workflow), a genome-scale metabolic model of Homo sapiens. It holds 7 reactions and 21 genes.

1. ALCD2yf Ethanol + NADP+ --> Acetaldehyde + NADPH + H+, EC 1.1.1.2
   NADP + Ethanol -> H + NADPH + Acetaldehyde  (cytosol)
   Genes: AKR1A1

2. ACALDtm Acetaldehyde diffusion into mitochondrion
   Acetaldehyde [mitochondrion] <-> Acetaldehyde [cytosol]
   Genes: N/A

3. ALDD2x Acetaldehyde + NAD+ + H2O --> Acetate + NADH + H+, EC 1.2.1.3, 1.2.1.19, 1.2.1.24, 1.2.1.31, 1.2.1.36, 1.2.1.48, 1.2.1.5, 1.2.1.69, 1.2.1.88
   H2O + NAD + Acetaldehyde -> 2 H + NADH + Acetate  (cytosol)
   Genes: ALDH7A1 or ALDH9A1 or ALDH3B1 or ALDH3A1 or ALDH3B2 or ALDH1A3

4. ACS ATP + Acetate + CoA --> AMP + Diphosphate + Acetyl-CoA, EC 6.2.1.1, 6.2.1.17
   ATP + CoA + Acetate -> Acetyl-CoA + AMP + Diphosphate  (cytosol)
   Genes: ACSS2

5. ALCD2if Ethanol + NAD+ --> Acetaldehyde + NADH + H+, EC 1.1.1.1
   NAD + Ethanol -> H + NADH + Acetaldehyde  (cytosol)
   Genes: (ADH5 and ADH1C) or ADHFE1 or ADH6 or PTGR3 or ADH1A or ADH7 or ADH1B or ADH5 or ADH4 or ADH1C

6. ALDD2xm Acetaldehyde + NAD+ + H2O --> Acetate + NADH + H+, EC 1.2.1.3, 1.2.1.19, 1.2.1.24, 1.2.1.31, 1.2.1.36, 1.2.1.48, 1.2.1.5, 1.2.1.69, 1.2.1.88
   H2O + NAD + Acetaldehyde -> 2 H + NADH + Acetate  (mitochondrion)
   Genes: ALDH1B1 or ALDH3A2 or ALDH7A1 or ALDH9A1 or ALDH3B1 or ALDH3A1 or ALDH3B2 or ALDH1A3

7. ACSm ATP + Acetate + CoA --> AMP + Diphosphate + Acetyl-CoA, EC 6.2.1.1, 6.2.1.17
   ATP + CoA + Acetate -> Acetyl-CoA + AMP + Diphosphate  (mitochondrion)
   Genes: ACSS1 or ACSS2